Biosynthesis of type II polyketide products in Pseudomonas fulva (strain 12-X)
Subsystem of Path2Models BMID000000141658, a genome-scale metabolic model of Pseudomonas fulva (strain 12-X). It holds 1 reaction and 1 gene.
The model assigns no subsystems; reactions are grouped by the KEGG pathway of their KEGG reaction, so a group may be only a fragment of its pathway. Arrows are two-way because the pipeline did not curate directions.

1. FMNH2:NAD+ oxidoreductase, EC 1.5.1.-, 1.5.1.29, 1.5.1.39, 1.5.1.41, 1.5.1.42
   2 H(+) + NADH(2-) + flavin mononucleotide ⇌ FMNH2 + NAD(+)  (intracellular)
   Genes: Psefu_4130
   KEGG R05705